Arginine and proline metabolism in an organism or community that the file does not name
Subsystem of C. aerofaciens H1 (complicatedZ/CGP), a genome-scale metabolic model of an organism or community that the file does not name. It holds 15 reactions and 15 genes.
The model file names no subsystems; reactions are grouped by the subsystem or pathway that their identifiers have in BiGG, VMH, KEGG or MetaCyc, so a group may be only a fragment of its pathway.

1. L-Arginine iminohydrolase (rxn00395_c0), EC 3.5.3.6
   H2O + L-Arginine => NH3 + Citrulline  (cytosol)
   Genes: AGJKEOFB_00783 or AGJKEOFB_01380 or AGJKEOFB_01378

2. N2-Acetyl-L-ornithine:2-oxoglutarate aminotransferase (rxn01637_c0), EC 2.6.1.11
   2-Oxoglutarate + N-Acetylornithine <=> L-Glutamate + 2-Acetamido-5-oxopentanoate  (cytosol)
   Genes: AGJKEOFB_00523

3. ATP:L-glutamate 5-phosphotransferase (rxn00179_c0), EC 2.7.2.11
   ATP + L-Glutamate => ADP + L-Glutamyl 5-phosphate  (cytosol)
   Genes: AGJKEOFB_00832

4. L-glutamate-5-semialdehyde:NADP+ 5-oxidoreductase (phosphorylating) (rxn02373_c0), EC 1.2.1.41
   NADPH + H+ + L-Glutamyl 5-phosphate => NADP + Phosphate + L-Glutamate5-semialdehyde  (cytosol)
   Genes: AGJKEOFB_00834

5. L-glutamate 5-semialdehyde dehydratase (spontaneous) (rxn02374_c0)
   L-Glutamate5-semialdehyde => H2O + H+ + 1-Pyrroline-5-carboxylate  (cytosol)

6. L-Proline:NADP+ 5-oxidoreductase (rxn00931_c0), EC 1.5.1.2
   NADP + L-Proline <=> NADPH + 2 H+ + 1-Pyrroline-5-carboxylate  (cytosol)
   Genes: AGJKEOFB_01823

7. L-Proline:NAD+ 5-oxidoreductase (rxn00929_c0), EC 1.5.1.2
   NAD + L-Proline <=> NADH + 2 H+ + 1-Pyrroline-5-carboxylate  (cytosol)
   Genes: AGJKEOFB_01823

8. Acetyl-CoA:L-glutamate N-acetyltransferase (rxn00192_c0), EC 2.3.1.1
   Acetyl-CoA + L-Glutamate => CoA + H+ + N-Acetyl-L-glutamate  (cytosol)
   Genes: AGJKEOFB_00521 or AGJKEOFB_01894

9. N2-Acetyl-L-ornithine:L-glutamate N-acetyltransferase (rxn01636_c0), EC 2.3.1.35
   L-Glutamate + N-Acetylornithine <=> Ornithine + N-Acetyl-L-glutamate  (cytosol)
   Genes: AGJKEOFB_00521

10. Carbamoyl-phosphate:L-ornithine carbamoyltransferase (rxn01019_c0), EC 2.1.3.3
   Ornithine + Carbamoylphosphate => Phosphate + H+ + Citrulline  (cytosol)
   Genes: AGJKEOFB_00784 or AGJKEOFB_01377

11. ATP:N-acetyl-L-glutamate 5-phosphotransferase (rxn01917_c0), EC 2.7.2.8
   ATP + N-Acetyl-L-glutamate <=> ADP + n-acetylglutamyl-phosphate  (cytosol)
   Genes: AGJKEOFB_00522

12. N-acetyl-L-glutamate-5-semialdehyde:NADP+ 5-oxidoreductase (phosphrylating) (rxn02465_c0), EC 1.2.1.38
   NADPH + H+ + n-acetylglutamyl-phosphate => NADP + Phosphate + 2-Acetamido-5-oxopentanoate  (cytosol)
   Genes: AGJKEOFB_00520

13. 4-Aminobutyraldehyde:NAD+ oxidoreductase (rxn01459_c0), EC 1.2.1.3
   H2O + NADP + 4-Aminobutanal => NADPH + 2 H+ + GABA  (cytosol)
   Genes: AGJKEOFB_01562

14. 4-aminobutanal:NAD+ 1-oxidoreductase (rxn01851_c0), EC 1.2.1.-, 1.2.1.19, 1.2.1.3
   H2O + NAD + 4-Aminobutanal => NADH + 2 H+ + GABA  (cytosol)
   Genes: AGJKEOFB_01562

15. Agmatine iminohydrolase (rxn01029_c0), EC 3.5.3.12
   H2O + Agmatine => NH3 + N-Carbamoylputrescine  (cytosol)
   Genes: AGJKEOFB_00439